Metabolic pathways - Streptococcus dysgalactiae subsp. equisimilis RE378 (part 3 of 4)
KEGG pathway sda01100
Organism: Streptococcus dysgalactiae subsp. equisimilis RE378 (Prokaryotes > Bacteria > Bacilli > Streptococcus)
Projected from a reference pathway through KEGG orthologs, so not all of it need apply to this organism.

## Further reactions
- D-Fructose 6-phosphate <=> D-Mannose 6-phosphate. D-Mannose 6-phosphate <=> D-Fructose 6-phosphate (R00772, EC 5.3.1.8). Catalysed by mannose-6-phosphate isomerase: manA (GGS_1685).
- 4-(Cytidine 5'-diphospho)-2-C-methyl-D-erythritol <=> 2-Phospho-4-(cytidine 5'-diphospho)-2-C-methyl-D-erythritol. 4-(Cytidine 5'-diphospho)-2-C-methyl-D-erythritol + ATP <=> 2-Phospho-4-(cytidine 5'-diphospho)-2-C-methyl-D-erythritol + ADP (R05634, EC 2.7.1.148). Catalysed by 4-diphosphocytidyl-2-C-methyl-D-erythritol kinase: ispE (GGS_0116).
- Pyruvate <=> L-Alanine. L-Alanine + 2-Oxoglutarate <=> Pyruvate + L-Glutamate (R00258, EC 2.6.1.2). Catalysed by alanine-synthesizing transaminase: alaT (GGS_1663).
- Anthraniloyl-CoA <=> 2-Methylquinolin-4-ol. Anthraniloyl-CoA + 2 Malonyl-CoA <=> 2-Methylquinolin-4-ol + 3 CO2 + 3 CoA (R12049, EC 2.3.1.-). Catalysed by acyl carrier protein: acpP (GGS_0039).
- 2-Dehydropantoate <=> (R)-Pantoate. (R)-Pantoate + NADP+ <=> 2-Dehydropantoate + NADPH + H+ (R02472, EC 1.1.1.169). Catalysed by 2-dehydropantoate 2-reductase: apbA (GGS_0782).
- 2-Oxo-3-hydroxy-4-phosphobutanoate <=> O-Phospho-4-hydroxy-L-threonine. O-Phospho-4-hydroxy-L-threonine + 2-Oxoglutarate <=> 2-Oxo-3-hydroxy-4-phosphobutanoate + L-Glutamate (R05085, EC 2.6.1.52). Catalysed by phosphoserine aminotransferase: GGS_0444.
- D-Glyceraldehyde 3-phosphate <=> 3-Phospho-D-glycerate. D-Glyceraldehyde 3-phosphate + NADP+ + H2O <=> 3-Phospho-D-glycerate + NADPH + H+ (R01058, EC 1.2.1.9). Catalysed by glyceraldehyde-3-phosphate dehydrogenase (NADP+): gapN (GGS_1293).
- Thiamin monophosphate <=> Thiamine. Thiamin monophosphate + H2O <=> Thiamine + Orthophosphate (R02135, EC 3.1.3.100). Catalysed by ribosome biogenesis GTPase / thiamine phosphate phosphatase: engC (GGS_1771).
- Thiamine <=> Thiamin diphosphate. ATP + Thiamine <=> AMP + Thiamin diphosphate (R00619, EC 2.7.6.2). Catalysed by thiamine pyrophosphokinase: rpe (GGS_1769).
- Dethiobiotin <=> Biotin. Dethiobiotin + Sulfur donor + 2 S-Adenosyl-L-methionine + 2 e- + 2 H+ <=> Biotin + 2 L-Methionine + 2 5'-Deoxyadenosine (R01078, EC 2.8.1.6). Catalysed by biotin synthase: bioB (GGS_0368).
- Chorismate <=> Anthranilate. Chorismate + Ammonia <=> Anthranilate + Pyruvate + H2O (R00985, EC 4.1.3.27). Catalysed by anthranilate synthase component II: trpG (GGS_0199).
- Chorismate <=> Anthranilate. Chorismate + L-Glutamine <=> Anthranilate + Pyruvate + L-Glutamate (R00986, EC 4.1.3.27). Catalysed by anthranilate synthase component II: trpG.
- (GalNAc)2 (GlcA)1 (S)1 <=> DWA-2. G13043 + H2O <=> DWA-2 + N-Acetylgalactosamine (R07824, EC 3.2.1.35). Catalysed by hyaluronoglucosaminidase: hyl (GGS_1455).
- D-Galacturonate <=> D-Tagaturonate (R01983, EC 5.3.1.12). Catalysed by glucuronate isomerase: GGS_1276.
- Acetoacetate <=> (R)-3-Hydroxybutanoate. (R)-3-Hydroxybutanoate + NAD+ <=> Acetoacetate + NADH + H+ (R01361, EC 1.1.1.30). Catalysed by 3-hydroxybutyrate dehydrogenase: GGS_1536.
- L-Serine <=> Pyruvate. L-Serine <=> Pyruvate + Ammonia (R00220, EC 4.3.1.17). Catalysed by L-serine dehydratase: sdhB (GGS_1953), sdhA (GGS_1954).
- Decaprenol phosphate + UDP-N-acetyl-D-glucosamine <=> GlcNAc-pyrophosphoryldecaprenol. UDP-N-acetyl-D-glucosamine + Decaprenol phosphate <=> UMP + GlcNAc-pyrophosphoryldecaprenol (R12075, EC 2.7.8.35). Catalysed by UDP-GlcNAc:undecaprenyl-phosphate/decaprenyl-phosphate GlcNAc-1-phosphate transferase: rgpG (GGS_0334).
- S-Adenosyl-L-methionine <=> S-Adenosyl-L-homocysteine. S-Adenosyl-L-methionine + DNA cytosine <=> S-Adenosyl-L-homocysteine + 5-Methylcytosine in DNA (R04858, EC 2.1.1.37). Catalysed by DNA (cytosine-5)-methyltransferase 1: GGS_1216.
- 1D-myo-Inositol 3-phosphate <=> myo-Inositol. 1D-myo-Inositol 3-phosphate + H2O <=> myo-Inositol + Orthophosphate (R01187, EC 3.1.3.25). Catalysed by myo-inositol-1(or 4)-monophosphatase: GGS_1022.
- Dihydrolipoylprotein <=> Lipoylprotein. Dihydrolipoylprotein + NAD+ <=> Lipoylprotein + NADH + H+ (R03815, EC 1.8.1.4). Catalysed by dihydrolipoyl dehydrogenase: acoL.
- UDP-alpha-D-galactose <=> UDP-glucose. UDP-glucose <=> UDP-alpha-D-galactose (R00291, EC 5.1.3.2). Catalysed by UDP-glucose 4-epimerase: galE (GGS_0735).
- 1-Acyl-sn-glycerol 3-phosphate <=> Phosphatidate. Phosphatidate + CoA <=> 1-Acyl-sn-glycerol 3-phosphate + Acyl-CoA (R02241, EC 2.3.1.51). Catalysed by 1-acyl-sn-glycerol-3-phosphate acyltransferase: GGS_1323.
- (S)-1-Pyrroline-5-carboxylate <=> L-Proline. L-Proline + NAD+ <=> (S)-1-Pyrroline-5-carboxylate + NADH + H+ (R01248, EC 1.5.1.2). Catalysed by pyrroline-5-carboxylate reductase: proC.
- Succinate semialdehyde <=> Succinate. Succinate semialdehyde + NAD+ + H2O <=> Succinate + NADH + H+ (R00713, EC 1.2.1.16). Catalysed by succinate-semialdehyde dehydrogenase / glutarate-semialdehyde dehydrogenase: gabD.
- Succinate semialdehyde <=> Succinate. Succinate semialdehyde + NADP+ + H2O <=> Succinate + NADPH + H+ (R00714, EC 1.2.1.16, 1.2.1.79). Catalysed by succinate-semialdehyde dehydrogenase / glutarate-semialdehyde dehydrogenase: gabD.
- Phosphatidate <=> CDP-diacylglycerol. CTP + Phosphatidate <=> Diphosphate + CDP-diacylglycerol (R01799, EC 2.7.7.41). Catalysed by phosphatidate cytidylyltransferase: cdsA (GGS_0225).
- Dihydrolipoylprotein <=> Enzyme N6-(dihydrolipoyl)lysine. Dihydrolipoylprotein + Lipoyl-carrier protein E2 <=> Glycine cleavage system H + Enzyme N6-(dihydrolipoyl)lysine (R12432, EC 2.3.1.204). Catalysed by lipoyl-[GcvH]:protein N-lipoyltransferase: GGS_0998.
- D-Ribose 5-phosphate <=> 5-Phospho-alpha-D-ribose 1-diphosphate. ATP + D-Ribose 5-phosphate <=> AMP + 5-Phospho-alpha-D-ribose 1-diphosphate (R01049, EC 2.7.6.1). Catalysed by ribose-phosphate pyrophosphokinase: prs1 (GGS_0036), prs (GGS_0861).
- 2-Oxoadipate <=> Glutaryl-CoA. 2-Oxoadipate + CoA + NAD+ <=> Glutaryl-CoA + CO2 + NADH + H+ (R01933, EC 1.2.1.-). Catalysed by dihydrolipoyl dehydrogenase: acoL.
- Malonyl-[acyl-carrier protein] + Hexadecanoyl-[acp] <=> 3-Oxostearoyl-[acp]. Hexadecanoyl-[acp] + Malonyl-[acyl-carrier protein] <=> 3-Oxostearoyl-[acp] + Acyl-carrier protein + CO2 (R07762, EC 2.3.1.179). Catalysed by 3-oxoacyl-[acyl-carrier-protein] synthase II: fabF.
- 3-Oxostearoyl-[acp] <=> (3R)-3-Hydroxyoctadecanoyl-[acyl-carrier protein]. 3-Oxostearoyl-[acp] + NADPH + H+ <=> (3R)-3-Hydroxyoctadecanoyl-[acyl-carrier protein] + NADP+ (R07763, EC 1.1.1.100). Catalysed by 3-oxoacyl-[acyl-carrier protein] reductase: fabG.
- (3R)-3-Hydroxyoctadecanoyl-[acyl-carrier protein] <=> (2E)-Octadecenoyl-[acp]. (3R)-3-Hydroxyoctadecanoyl-[acyl-carrier protein] <=> (2E)-Octadecenoyl-[acp] + H2O (R07764, EC 2.3.1.-, 4.2.1.-). Catalysed by 3-hydroxyacyl-[acyl-carrier-protein] dehydratase: fabZ.
- (2E)-Octadecenoyl-[acp] <=> Octadecanoyl-[acyl-carrier protein]. (2E)-Octadecenoyl-[acp] + NADH + H+ <=> Octadecanoyl-[acyl-carrier protein] + NAD+ (R07765, EC 1.3.1.9). Catalysed by enoyl-[acyl-carrier protein] reductase II: GGS_1463, fabK.
- Octanoic acid <=> [Lipoyl-carrier protein E2]-N6-octanoyl-L-lysine. ATP + Octanoic acid + Lipoyl-carrier protein E2 <=> [Lipoyl-carrier protein E2]-N6-octanoyl-L-lysine + AMP + Diphosphate (R12429, EC 6.3.1.20). Catalysed by lipoate---protein ligase: lplA (GGS_0993), lplB (GGS_1127).
- Retinol <=> Retinal. Retinol + NAD+ <=> Retinal + NADH + H+ (R02124, EC 1.1.1.1). Catalysed by alcohol dehydrogenase, propanol-preferring: adhA (GGS_0060).
- CoA <=> Acyl-carrier protein. CoA + Apo-[acyl-carrier protein] <=> Adenosine 3',5'-bisphosphate + Acyl-carrier protein (R01625, EC 2.7.8.7). Catalysed by holo-[acyl-carrier protein] synthase: acpS (GGS_1682).
- Butanoyl-CoA <=> Acetoacetyl-CoA. Butanoyl-CoA + Acetoacetate <=> Butanoic acid + Acetoacetyl-CoA (R01365, EC 2.8.3.9). Catalysed by acetate CoA/acetoacetate CoA-transferase alpha subunit: atoD.1 (GGS_1534); acetate CoA/acetoacetate CoA-transferase beta subunit: atoA (GGS_1535).
- Acetoacetyl-CoA <=> Acetoacetate. Acetoacetyl-CoA + Acetate <=> Acetoacetate + Acetyl-CoA (R01359, EC 2.8.3.8). Catalysed by acetate CoA/acetoacetate CoA-transferase alpha subunit: atoD.1; acetate CoA/acetoacetate CoA-transferase beta subunit: atoA.
- Propanoyl-CoA <=> Propanoyl phosphate. Propanoyl-CoA + Orthophosphate <=> Propanoyl phosphate + CoA (R00921, EC 2.3.1.8). Catalysed by phosphate acetyltransferase: pta; putative phosphotransacetylase: GGS_1818.
- Propanoyl-CoA <=> 2-Methylacetoacetyl-CoA. Propanoyl-CoA + Acetyl-CoA <=> CoA + 2-Methylacetoacetyl-CoA (R00927, EC 2.3.1.16). Catalysed by acetyl-CoA acyltransferase: GGS_1464.
- L-Glutamate <=> L-Glutamine. L-Glutamine + H2O <=> L-Glutamate + Ammonia (R00256, EC 6.3.5.5). Catalysed by carbamoyl-phosphate synthase large subunit: carB; carbamoyl-phosphate synthase small subunit: carA.
- L-Glutamate <=> D-Glutamate (R00260, EC 5.1.1.3). Catalysed by glutamate racemase: glr (GGS_0402).
- Pyridoxine <=> Pyridoxine phosphate. ATP + Pyridoxine <=> ADP + Pyridoxine phosphate (R01909, EC 2.7.1.35). Catalysed by pyridoxine kinase: thiD (GGS_0309), GGS_0982.
- Ammonia <=> Carbamoyl phosphate. ATP + Ammonia + HCO3- <=> ADP + Carbamoyl phosphate + H2O (R00150, EC 2.7.2.2). Catalysed by carbamate kinase: arcC (GGS_1403).
- Acetyl phosphate <=> Acetate. Acetyl phosphate + H2O <=> Acetate + Orthophosphate (R00317, EC 3.6.1.7). Catalysed by acylphosphatase: GGS_0398.
- Pyruvate <=> Acetyl-CoA. Acetyl-CoA + Formate <=> CoA + Pyruvate (R00212, EC 2.3.1.54). Catalysed by formate C-acetyltransferase: pfl (GGS_1714).
- Pyruvate <=> (S)-Lactate. (S)-Lactate + NAD+ <=> Pyruvate + NADH + H+ (R00703, EC 1.1.1.27). Catalysed by L-lactate dehydrogenase: ldh (GGS_0887).
- Pyruvate <=> (R)-Lactate. (R)-Lactate + NAD+ <=> Pyruvate + NADH + H+ (R00704, EC 1.1.1.28). Catalysed by D-lactate dehydrogenase: ddh (GGS_0966).
- D-Alanine <=> D-Alanyl-D-alanine. ATP + 2 D-Alanine <=> ADP + Orthophosphate + D-Alanyl-D-alanine (R01150, EC 6.3.2.4). Catalysed by D-alanine-D-alanine ligase: ddl (GGS_1334).
- D-Alanine <=> O-D-Alanyl-poly(ribitol phosphate). ATP + D-Alanine + Poly(ribitol phosphate) <=> AMP + Diphosphate + O-D-Alanyl-poly(ribitol phosphate) (R02718, EC 6.1.1.13). Catalysed by D-alanine--poly(phosphoribitol) ligase subunit 1: dltA (GGS_1190).
- L-Cysteine + [Enzyme]-cysteine <=> [Enzyme]-S-sulfanylcysteine. [Enzyme]-cysteine + L-Cysteine <=> [Enzyme]-S-sulfanylcysteine + L-Alanine (R07460, EC 2.8.1.7). Catalysed by cysteine desulfurase: nifS1 (GGS_0752), nifS2 (GGS_0860).
- Phosphoenolpyruvate <=> Pyruvate. Nucleoside triphosphate + Pyruvate <=> NDP + Phosphoenolpyruvate (R02320, EC 2.7.1.40). Catalysed by pyruvate kinase: pyk.
- 2-Oxoglutarate <=> Succinyl-CoA. 2-Oxoglutarate + CoA + NAD+ <=> Succinyl-CoA + CO2 + NADH + H+ (R08549, EC 1.2.1.105). Catalysed by dihydrolipoyl dehydrogenase: acoL.
- 2-Hydroxy-6-oxoocta-2,4,7-trienoate <=> 3-Vinylcatechol. 3-Vinylcatechol + Oxygen <=> 2-Hydroxy-6-oxoocta-2,4,7-trienoate (R05404, EC 1.13.11.2). Catalysed by catechol 2,3-dioxygenase: GGS_1904.
- 2-Phenylacetamide <=> Phenylacetic acid. 2-Phenylacetamide + H2O <=> Phenylacetic acid + Ammonia (R02540, EC 3.5.1.4). Catalysed by amidase: amiC (GGS_1074).
- GTP <=> Guanosine 3'-diphosphate 5'-triphosphate. ATP + GTP <=> AMP + Guanosine 3'-diphosphate 5'-triphosphate (R00429, EC 2.7.6.5). Catalysed by GTP diphosphokinase / guanosine-3',5'-bis(diphosphate) 3'-diphosphatase: relA (GGS_0214); GTP pyrophosphokinase: relA (GGS_0798), relA (GGS_0863).
- Guanosine 3',5'-bis(diphosphate) <=> GDP. Guanosine 3',5'-bis(diphosphate) + H2O <=> GDP + Diphosphate (R00336, EC 3.1.7.2). Catalysed by GTP diphosphokinase / guanosine-3',5'-bis(diphosphate) 3'-diphosphatase: relA.
- GDP <=> GTP. GTP + Pyruvate <=> GDP + Phosphoenolpyruvate (R00430, EC 2.7.1.40). Catalysed by pyruvate kinase: pyk.
- Guanine <=> GMP. GMP + Diphosphate <=> Guanine + 5-Phospho-alpha-D-ribose 1-diphosphate (R01229, EC 2.4.2.22, 2.4.2.8). Catalysed by hypoxanthine phosphoribosyltransferase: hpt (GGS_0011); xanthine phosphoribosyltransferase: xpt (GGS_0872).
- Xanthine <=> Xanthosine 5'-phosphate. Xanthosine 5'-phosphate + Diphosphate <=> Xanthine + 5-Phospho-alpha-D-ribose 1-diphosphate (R02142, EC 2.4.2.22, 2.4.2.8). Catalysed by hypoxanthine phosphoribosyltransferase: hpt; xanthine phosphoribosyltransferase: xpt.
- Xanthosine 5'-phosphate <=> Xanthosine. Xanthosine 5'-phosphate + H2O <=> Xanthosine + Orthophosphate (R02719, EC 3.1.3.5). Catalysed by 5'-nucleotidase: GGS_0797.
- Xanthosine <=> Xanthine. Xanthosine + Orthophosphate <=> Xanthine + alpha-D-Ribose 1-phosphate (R02297, EC 2.4.2.1). Catalysed by purine-nucleoside phosphorylase: punA; purine-nucleoside phosphorylase: deoD2.
- dGTP <=> dGMP. dGTP + H2O <=> dGMP + Diphosphate (R01855, EC 3.6.1.-). Catalysed by XTP/dITP diphosphohydrolase: GGS_0403.
- Deoxyguanosine <=> dGMP. dGMP + H2O <=> Deoxyguanosine + Orthophosphate (R01968, EC 3.1.3.5). Catalysed by 5'-nucleotidase: GGS_0797.
- Deoxyguanosine <=> Guanine. Deoxyguanosine + Orthophosphate <=> Guanine + 2-Deoxy-D-ribose 1-phosphate (R01969, EC 2.4.2.1). Catalysed by purine-nucleoside phosphorylase: punA; purine-nucleoside phosphorylase: deoD2.
- GTP <=> dGTP. GTP + Formate <=> dGTP + CO2 + H2O (R11633, EC 1.1.98.6). Catalysed by ribonucleoside-triphosphate reductase (formate): nrdD (GGS_1909).
- Dihydrofolate <=> Folate. Dihydrofolate + NAD+ <=> Folate + NADH + H+ (R02235, EC 1.5.1.3). Catalysed by dihydrofolate reductase: dyr.
- Folate <=> Tetrahydrofolate. Tetrahydrofolate + 2 NAD+ <=> Folate + 2 NADH + 2 H+ (R00937, EC 1.5.1.3). Catalysed by dihydrofolate reductase: dyr.
- Tetrahydrofolate <=> Folinic acid. Folinic acid + L-Glutamate <=> Tetrahydrofolate + N-Formyl-L-glutamate (R03189, EC 2.1.2.5). Catalysed by glutamate formiminotransferase / 5-formyltetrahydrofolate cyclo-ligase: GGS_1889.
- Folinic acid <=> 5,10-Methenyltetrahydrofolate. ATP + Folinic acid + H+ <=> ADP + Orthophosphate + 5,10-Methenyltetrahydrofolate (R02301, EC 6.3.3.2). Catalysed by glutamate formiminotransferase / 5-formyltetrahydrofolate cyclo-ligase: GGS_1889; 5-formyltetrahydrofolate cyclo-ligase: GGS_1807.
- Tetrahydrofolate <=> 10-Formyltetrahydrofolate. L-Methionyl-tRNA + 10-Formyltetrahydrofolate <=> Tetrahydrofolate + N-Formylmethionyl-tRNA (R03940, EC 2.1.2.9). Catalysed by methionyl-tRNA formyltransferase: fmt (GGS_1527).
- Tetrahydrofolate <=> 5,10-Methenyltetrahydrofolate. 5'-Phosphoribosylglycinamide + 5,10-Methenyltetrahydrofolate + H2O <=> 5'-Phosphoribosyl-N-formylglycinamide + Tetrahydrofolate (R04326, EC 2.1.2.2). Catalysed by phosphoribosylglycinamide formyltransferase 1: purN.
- Folate <=> Tetrahydrofolate. Tetrahydrofolate + 2 NADP+ <=> Folate + 2 NADPH + 2 H+ (R00940, EC 1.5.1.3). Catalysed by dihydrofolate reductase: dyr.
- Dihydrofolate <=> Folate. Dihydrofolate + NADP+ <=> Folate + NADPH + H+ (R02236, EC 1.5.1.3). Catalysed by dihydrofolate reductase: dyr.
- P1,P4-Bis(5'-adenosyl)tetraphosphate <=> ADP. P1,P4-Bis(5'-adenosyl)tetraphosphate + H2O <=> 2 ADP (R00125, EC 3.6.1.41). Catalysed by bis(5'-nucleosyl)-tetraphosphatase (symmetrical): GGS_0361.
- Adenosine <=> Adenine. Adenosine + Orthophosphate <=> Adenine + alpha-D-Ribose 1-phosphate (R01561, EC 2.4.2.1). Catalysed by purine-nucleoside phosphorylase: punA; purine-nucleoside phosphorylase: deoD2.
- AMP <=> Adenine. AMP + Diphosphate <=> Adenine + 5-Phospho-alpha-D-ribose 1-diphosphate (R00190, EC 2.4.2.7). Catalysed by adenine phosphoribosyltransferase: apt (GGS_1162).
- dATP <=> dADP. dATP + Pyruvate <=> dADP + Phosphoenolpyruvate (R01138, EC 2.7.1.40). Catalysed by pyruvate kinase: pyk.
- dADP <=> dAMP. ATP + dAMP <=> ADP + dADP (R01547, EC 2.7.4.3). Catalysed by adenylate kinase: adk.
- dAMP <=> Deoxyadenosine. dAMP + H2O <=> Deoxyadenosine + Orthophosphate (R02088, EC 3.1.3.5). Catalysed by 5'-nucleotidase: GGS_0797.
- Deoxyadenosine <=> Deoxyinosine. Deoxyadenosine + H2O <=> Deoxyinosine + Ammonia (R02556, EC 3.5.4.4). Catalysed by adenosine deaminase: add.
- Deoxyadenosine <=> Adenine. Deoxyadenosine + Orthophosphate <=> Adenine + 2-Deoxy-D-ribose 1-phosphate (R02557, EC 2.4.2.1). Catalysed by purine-nucleoside phosphorylase: punA; purine-nucleoside phosphorylase: deoD2.
- ATP <=> dATP. ATP + Formate <=> dATP + CO2 + H2O (R11634, EC 1.1.98.6). Catalysed by ribonucleoside-triphosphate reductase (formate): nrdD.
- L-Methionine <=> L-Methionine S-oxide. L-Methionine + Thioredoxin disulfide + H2O <=> L-Methionine S-oxide + Thioredoxin (R02025, EC 1.8.4.14). Catalysed by L-methionine (R)-S-oxide reductase: GGS_1288.
- 1-(5'-Phosphoribosyl)-5-amino-4-imidazolecarboxamide <=> 5-Amino-4-imidazolecarboxyamide. 1-(5'-Phosphoribosyl)-5-amino-4-imidazolecarboxamide + Diphosphate <=> 5-Amino-4-imidazolecarboxyamide + 5-Phospho-alpha-D-ribose 1-diphosphate (R04378, EC 2.4.2.7). Catalysed by adenine phosphoribosyltransferase: apt.
- Hypoxanthine <=> Deoxyinosine. Deoxyinosine + Orthophosphate <=> Hypoxanthine + 2-Deoxy-D-ribose 1-phosphate (R02748, EC 2.4.2.1). Catalysed by purine-nucleoside phosphorylase: punA; purine-nucleoside phosphorylase: deoD2.
- IMP <=> Hypoxanthine. IMP + Diphosphate <=> Hypoxanthine + 5-Phospho-alpha-D-ribose 1-diphosphate (R01132, EC 2.4.2.8). Catalysed by hypoxanthine phosphoribosyltransferase: hpt.
- IMP <=> GMP. IMP + Ammonia + NADP+ <=> GMP + NADPH + H+ (R01134, EC 1.7.1.7). Catalysed by GMP reductase: guaC (GGS_0871).
- Dimethylallyl diphosphate <=> tRNA containing 6-isopentenyladenosine. Dimethylallyl diphosphate + tRNA adenine <=> Diphosphate + tRNA containing 6-isopentenyladenosine (R01122, EC 2.5.1.75). Catalysed by tRNA dimethylallyltransferase: miaA (GGS_1168).
- 3-Methyl-2-oxobutanoic acid <=> L-Valine. L-Valine + Pyruvate <=> 3-Methyl-2-oxobutanoic acid + L-Alanine (R01215, EC 2.6.1.66). Catalysed by alanine-synthesizing transaminase: alaT.
- 2-Oxobutanoate <=> Propanoyl-CoA. 2-Oxobutanoate + CoA <=> Propanoyl-CoA + Formate (R06987, EC 2.3.1.54). Catalysed by formate C-acetyltransferase: pfl.
- D-Fructose <=> D-Fructose 6-phosphate. ATP + D-Fructose <=> ADP + D-Fructose 6-phosphate (R00760, EC 2.7.1.4). Catalysed by fructokinase: scrK (GGS_1686).
- D-Fructose 1-phosphate <=> Glycerone phosphate. D-Fructose 1-phosphate <=> Glycerone phosphate + D-Glyceraldehyde (R02568, EC 4.1.2.13). Catalysed by fructose-bisphosphate aldolase, class II: GGS_0295, GGS_0324.
- D-Fructose 1-phosphate <=> D-Fructose 1,6-bisphosphate. ATP + D-Fructose 1-phosphate <=> ADP + D-Fructose 1,6-bisphosphate (R13203, EC 2.7.1.56). Catalysed by 1-phosphofructokinase: fruB (GGS_0784).
- D-Mannose <=> D-Mannose 6-phosphate. Protein N(pi)-phospho-L-histidine + D-Mannose <=> Protein histidine + D-Mannose 6-phosphate (R02630, EC 2.7.1.191). Catalysed by mannose PTS system EIIA component: manL (GGS_0660), GGS_1104; mannose PTS system EIIAB component: manL (GGS_1625); mannose PTS system EIIC component: manM (GGS_0658), manM (GGS_1626); mannose PTS system EIID component: agaD (GGS_0659), ptsD (GGS_1101), manN (GGS_1627).
- D-Fructose <=> D-Fructose 1-phosphate. Protein N(pi)-phospho-L-histidine + D-Fructose <=> Protein histidine + D-Fructose 1-phosphate (R03232, EC 2.7.1.202). Catalysed by fructose PTS system EIIBC or EIIC component: fruA (GGS_0785).
- beta-D-Glucose <=> beta-D-Glucose 6-phosphate. ATP + beta-D-Glucose <=> ADP + beta-D-Glucose 6-phosphate (R01600, EC 2.7.1.2). Catalysed by glucokinase: glcK.
- CTP <=> CMP. CTP + H2O <=> CMP + Diphosphate (R00515, EC 3.6.1.-). Catalysed by nucleoside triphosphate pyrophosphatase: GGS_0189.
- CMP <=> Cytidine. CMP + H2O <=> Cytidine + Orthophosphate (R00511, EC 3.1.3.5, 3.1.3.-). Catalysed by 5'-nucleotidase: GGS_0797; pyrimidine 5'-nucleotidase: GGS_1093.
- Cytidine <=> Uridine. Cytidine + H2O <=> Uridine + Ammonia (R01878, EC 3.5.4.5). Catalysed by cytidine deaminase: cdd (GGS_1007).
- Cytidine <=> Cytosine. Cytidine + Orthophosphate <=> Cytosine + alpha-D-Ribose 1-phosphate (R02296, EC 2.4.2.2). Catalysed by pyrimidine-nucleoside phosphorylase: pdp.
- CMP <=> Cytidine. ATP + Cytidine <=> ADP + CMP (R00513, EC 2.7.1.48). Catalysed by uridine kinase: GGS_1171, udk (GGS_1290).
- CMP <=> Cytidine. UTP + Cytidine <=> UDP + CMP (R00516). Catalysed by uridine kinase: GGS_1171, udk.
- CMP <=> Cytidine. GTP + Cytidine <=> GDP + CMP (R00517, EC 2.7.1.48). Catalysed by uridine kinase: GGS_1171, udk.
- CMP <=> Cytidine. dATP + Cytidine <=> dADP + CMP (R01548). Catalysed by uridine kinase: GGS_1171, udk.
- CMP <=> Cytidine. dGTP + Cytidine <=> dGDP + CMP (R02091). Catalysed by uridine kinase: GGS_1171, udk.
- CMP <=> Cytidine. dCTP + Cytidine <=> dCDP + CMP (R02371). Catalysed by uridine kinase: GGS_1171, udk.
- CMP <=> Cytidine. dUTP + Cytidine <=> dUDP + CMP (R02372). Catalysed by uridine kinase: GGS_1171, udk.
- CDP <=> CMP. ATP + CMP <=> ADP + CDP (R00512, EC 2.7.4.25). Catalysed by CMP/dCMP kinase: cmk (GGS_0740).
- dUDP <=> dUMP. ATP + dUMP <=> ADP + dUDP (R02098, EC 2.7.4.9). Catalysed by dTMP kinase: tmk.
- dUMP <=> dCMP. dCMP + H2O <=> dUMP + Ammonia (R01663, EC 3.5.4.12). Catalysed by dCMP deaminase: comEB (GGS_1693).
- dUTP <=> UTP. UTP + Formate <=> dUTP + CO2 + H2O (R11635, EC 1.1.98.6). Catalysed by ribonucleoside-triphosphate reductase (formate): nrdD.
- CTP <=> dCTP. CTP + Formate <=> dCTP + CO2 + H2O (R11636, EC 1.1.98.6). Catalysed by ribonucleoside-triphosphate reductase (formate): nrdD.
- L-Serine <=> Dehydroalanine. L-Serine <=> Dehydroalanine + H2O (R00590, EC 4.3.1.17). Catalysed by L-serine dehydratase: sdhB, sdhA.
- L-Serine <=> 5,10-Methylenetetrahydromethanopterin. L-Serine + 5,6,7,8-Tetrahydromethanopterin <=> 5,10-Methylenetetrahydromethanopterin + Glycine + H2O (R09099, EC 2.1.2.1). Catalysed by glycine hydroxymethyltransferase: glyA.
- Chitobiose <=> N-Acetyl-D-glucosamine. Chitobiose + H2O <=> 2 N-Acetyl-D-glucosamine (R00022, EC 3.2.1.52). Catalysed by beta-N-acetylhexosaminidase: GGS_1272.
- Hydroxyproline <=> L-1-Pyrroline-3-hydroxy-5-carboxylate. Hydroxyproline + NAD+ <=> L-1-Pyrroline-3-hydroxy-5-carboxylate + NADH + H+ (R03291, EC 1.5.1.2). Catalysed by pyrroline-5-carboxylate reductase: proC.
- Hydroxyproline <=> L-1-Pyrroline-3-hydroxy-5-carboxylate. Hydroxyproline + NADP+ <=> L-1-Pyrroline-3-hydroxy-5-carboxylate + NADPH + H+ (R03293, EC 1.5.1.2). Catalysed by pyrroline-5-carboxylate reductase: proC.
- alpha-D-Ribose 1-phosphate <=> D-Ribose 5-phosphate (R01057, EC 5.4.2.2, 5.4.2.7). Catalysed by phosphoglucomutase: pgmA, GGS_1358; phosphopentomutase: deoB (GGS_1085).
- UMP <=> UTP. UTP + H2O <=> UMP + Diphosphate (R00662, EC 3.6.1.-). Catalysed by nucleoside triphosphate pyrophosphatase: GGS_0189.
- UMP <=> Uridine. UMP + H2O <=> Uridine + Orthophosphate (R00963, EC 3.1.3.5, 3.1.3.-). Catalysed by 5'-nucleotidase: GGS_0797; pyrimidine 5'-nucleotidase: GGS_1093.
- UMP <=> Uracil. UMP + Diphosphate <=> Uracil + 5-Phospho-alpha-D-ribose 1-diphosphate (R00966, EC 2.4.2.9). Catalysed by uracil phosphoribosyltransferase: upp (GGS_0426); pyrimidine operon attenuation protein / uracil phosphoribosyltransferase: pyrR (GGS_0763).
- UMP <=> Uridine. UTP + Uridine <=> UDP + UMP (R00967). Catalysed by uridine kinase: GGS_1171, udk.
- UMP <=> Uridine. GTP + Uridine <=> GDP + UMP (R00968, EC 2.7.1.48). Catalysed by uridine kinase: GGS_1171, udk.
- UMP <=> Uridine. ITP + Uridine <=> IDP + UMP (R00970). Catalysed by uridine kinase: GGS_1171, udk.
- UMP <=> Uridine. dGTP + Uridine <=> dGDP + UMP (R01880). Catalysed by uridine kinase: GGS_1171, udk.
- UMP <=> Uridine. dTTP + Uridine <=> dTDP + UMP (R02097). Catalysed by uridine kinase: GGS_1171, udk.
- UMP <=> Uridine. dCTP + Uridine <=> dCDP + UMP (R02327). Catalysed by uridine kinase: GGS_1171, udk.
- UMP <=> Uridine. dUTP + Uridine <=> dUDP + UMP (R02332). Catalysed by uridine kinase: GGS_1171, udk.
- Riboflavin <=> FMN. FMN + H2O <=> Riboflavin + Orthophosphate (R00548, EC 3.1.3.2). Catalysed by acid phosphatase (class B): aphA (GGS_1143).
- Thiamin diphosphate <=> Thiamin monophosphate. Thiamin diphosphate + H2O <=> Thiamin monophosphate + Orthophosphate (R00615, EC 3.6.1.-). Catalysed by ribosome biogenesis GTPase / thiamine phosphate phosphatase: engC.
- Thiamin diphosphate <=> Thiamin triphosphate. Thiamin diphosphate + ADP <=> Thiamin triphosphate + AMP (R11319, EC 2.7.4.3). Catalysed by adenylate kinase: adk.
- Inositol 1-phosphate <=> myo-Inositol. Inositol 1-phosphate + H2O <=> myo-Inositol + Orthophosphate (R01185, EC 3.1.3.25). Catalysed by myo-inositol-1(or 4)-monophosphatase: GGS_1022.
- Menaquinone <=> Menaquinol. Menaquinone + H+ + NADH <=> Menaquinol + NAD+ (R02964, EC 1.6.5.2). Catalysed by NAD(P)H dehydrogenase (quinone): GGS_1391.
- Links Ubiquinol and Ubiquinone. 2 Ubiquinol + Oxygen + 4 H+ <=> 2 Ubiquinone + 2 H2O + 4 H+ (R11325, EC 7.1.1.7). Catalysed by cytochrome bd ubiquinol oxidase subunit I: cydA (GGS_0111); cytochrome bd ubiquinol oxidase subunit II: cydB (GGS_0112).
- UDP-N-acetylmuramoyl-L-alanyl-gamma-D-glutamyl-meso-2,6-diaminopimelate <=> UDP-N-acetylmuramoyl-L-alanyl-D-glutamyl-6-carboxy-L-lysyl-D-alanyl-D-alanine. ATP + UDP-N-acetylmuramoyl-L-alanyl-gamma-D-glutamyl-meso-2,6-diaminopimelate + D-Alanyl-D-alanine <=> ADP + Orthophosphate + UDP-N-acetylmuramoyl-L-alanyl-D-glutamyl-6-carboxy-L-lysyl-D-alanyl-D-alanine (R04617, EC 6.3.2.10). Catalysed by UDP-N-acetylmuramoyl-tripeptide--D-alanyl-D-alanine ligase: murF (GGS_1333).
- UDP-N-acetylmuramoyl-L-alanyl-D-glutamyl-6-carboxy-L-lysyl-D-alanyl-D-alanine <=> Undecaprenyl-diphospho-N-acetylmuramoyl-L-alanyl-D-glutamyl-meso-2,6-diaminopimeloyl-D-alanyl-D-alanine. UDP-N-acetylmuramoyl-L-alanyl-D-glutamyl-6-carboxy-L-lysyl-D-alanyl-D-alanine + di-trans,poly-cis-Undecaprenyl phosphate <=> UMP + Undecaprenyl-diphospho-N-acetylmuramoyl-L-alanyl-D-glutamyl-meso-2,6-diaminopimeloyl-D-alanyl-D-alanine (R05630, EC 2.7.8.13). Catalysed by phospho-N-acetylmuramoyl-pentapeptide-transferase: mraY (GGS_1554).
- Undecaprenyl-diphospho-N-acetylmuramoyl-L-alanyl-D-glutamyl-meso-2,6-diaminopimeloyl-D-alanyl-D-alanine <=> Undecaprenyl-diphospho-N-acetylmuramoyl-(N-acetylglucosamine)-L-alanyl-D-glutamyl-meso-2,6-diaminopimeloyl-D-alanyl-D-alanine. Undecaprenyl-diphospho-N-acetylmuramoyl-L-alanyl-D-glutamyl-meso-2,6-diaminopimeloyl-D-alanyl-D-alanine + UDP-N-acetyl-alpha-D-glucosamine <=> Undecaprenyl-diphospho-N-acetylmuramoyl-(N-acetylglucosamine)-L-alanyl-D-glutamyl-meso-2,6-diaminopimeloyl-D-alanyl-D-alanine + UDP (R05032, EC 2.4.1.227). Catalysed by UDP-N-acetylglucosamine--N-acetylmuramyl-(pentapeptide) pyrophosphoryl-undecaprenol N-acetylglucosamine transferase: murG (GGS_1376).
- Sucrose <=> D-Glucose + D-Fructose. Sucrose + H2O <=> D-Fructose + D-Glucose (R00801, EC 3.2.1.20, 3.2.1.26). Catalysed by alpha-glucosidase: amyB (GGS_1716); beta-fructofuranosidase: scrB (GGS_1688).
- alpha,alpha'-Trehalose 6-phosphate <=> D-Glucose. H2O + alpha,alpha'-Trehalose 6-phosphate <=> D-Glucose + D-Glucose 6-phosphate (R00837, EC 3.2.1.93). Catalysed by trehalose-6-phosphate hydrolase: dexS (GGS_1901).
- (Indol-3-yl)acetamide <=> Indole-3-acetate. (Indol-3-yl)acetamide + H2O <=> Indole-3-acetate + Ammonia (R03096, EC 3.5.1.4). Catalysed by amidase: amiC.
- Nicotinate D-ribonucleotide <=> Nicotinate. Nicotinate D-ribonucleotide + Diphosphate + ADP + Orthophosphate <=> Nicotinate + 5-Phospho-alpha-D-ribose 1-diphosphate + ATP + H2O + H+ (R01724, EC 6.3.4.21). Catalysed by nicotinate phosphoribosyltransferase: GGS_1547.
- Nicotinate D-ribonucleotide <=> Nicotinate D-ribonucleoside. Nicotinate D-ribonucleotide + H2O <=> Nicotinate D-ribonucleoside + Orthophosphate (R03346, EC 3.1.3.5). Catalysed by 5'-nucleotidase: GGS_0797.
- Nicotinate D-ribonucleoside <=> Nicotinate. Nicotinate D-ribonucleoside + Orthophosphate <=> Nicotinate + alpha-D-Ribose 1-phosphate + H+ (R02295, EC 2.4.2.1). Catalysed by purine-nucleoside phosphorylase: punA; purine-nucleoside phosphorylase: deoD2.
- NAD+ <=> Nicotinamide. NAD+ + H2O <=> Nicotinamide + ADP-ribose (R00102, EC 3.2.2.5). Catalysed by NAD+ glycohydrolase: nga (GGS_1869).
- NAD+ <=> NADP+. ATP + NAD+ <=> ADP + NADP+ (R00104, EC 2.7.1.23). Catalysed by NAD+ kinase: ppnK (GGS_0864).
- dGDP <=> dGTP. dGTP + Pyruvate <=> dGDP + Phosphoenolpyruvate (R01858, EC 2.7.1.40). Catalysed by pyruvate kinase: pyk.
- dGDP <=> dGMP. ATP + dGMP <=> ADP + dGDP (R02090, EC 2.7.4.8). Catalysed by guanylate kinase: gmk.
- dCDP <=> dCMP. ATP + dCMP <=> ADP + dCDP (R01665, EC 2.7.4.25). Catalysed by CMP/dCMP kinase: cmk.
- L-Alanine <=> D-Alanine (R00401, EC 5.1.1.1). Catalysed by alanine racemase: alr (GGS_1681).
- 2,3-Dihydroxytoluene <=> 2-Hydroxy-6-keto-2,4-heptadienoate. 2,3-Dihydroxytoluene + Oxygen <=> 2-Hydroxy-6-keto-2,4-heptadienoate (R04089, EC 1.13.11.2). Catalysed by catechol 2,3-dioxygenase: GGS_1904.
- L-Citrulline <=> L-Arginine. L-Arginine + H2O <=> L-Citrulline + Ammonia (R00552, EC 3.5.3.6). Catalysed by arginine deiminase: arcA (GGS_1409).
- 4-Guanidinobutanamide <=> 4-Guanidinobutanoate. 4-Guanidinobutanamide + H2O <=> 4-Guanidinobutanoate + Ammonia (R03180, EC 3.5.1.4). Catalysed by amidase: amiC.
- Pyridoxamine phosphate <=> Pyridoxamine. ATP + Pyridoxamine <=> ADP + Pyridoxamine phosphate (R02493, EC 2.7.1.35). Catalysed by pyridoxine kinase: thiD, GGS_0982.
- O-Phospho-L-serine <=> L-Cysteine. O-Phospho-L-serine + Hydrogen sulfide <=> L-Cysteine + Orthophosphate (R07274, EC 2.5.1.47). Catalysed by cysteine synthase: cysM.
